glutathione-peroxide redox reactions in an organism or community that the file does not name
Subsystem of bin_003 (David-Lee86/min-com-choc), a genome-scale metabolic model of an organism or community that the file does not name. It holds 3 reactions and 2 genes.

1. glutathione:NADP+ oxidoreductase (GLUTATHIONE-REDUCT-NADPH-RXN)
   glutathione disulfide + NADPH + H+ -> 2 glutathione + NADP+  (cytosol)
   Genes: bin_003_contig11_92251_93603_-

2. Glutathione:hydrogen-peroxide oxidoreductase (GLUTATHIONE-PEROXIDASE-RXN)
   2 glutathione + hydrogen peroxide -> glutathione disulfide + 2 H2O  (cytosol)
   Genes: bin_003_contig12_57689_58234_-

3. PHGPX (1.11.1.12-RXN)
   2 glutathione + a hydroperoxy-fatty-acyl-[lipid] -> glutathione disulfide + a hydroxy-fatty-acyl-[lipid] + H2O  (cytosol)